A KEGG organism pathway
Organism: Burkholderia plantarii ATCC 43733 (Prokaryotes > Bacteria > Betaproteobacteria > Burkholderia) (part 3 of 11)
The steps and any description are KEGG's general ones. This genome's genes are matched to them by orthology.

Reaction sequence 16
Alternative to steps 2-3: 2-Methylcitrate <=> (Z)-But-2-ene-1,2,3-tricarboxylate. 2-Methylcitrate <=> (Z)-But-2-ene-1,2,3-tricarboxylate + H2O (R04424, EC 4.2.1.79). Catalysed by 2-methylcitrate dehydratase: bpln_2g19020, bpln_2g20670.
4. (Z)-But-2-ene-1,2,3-tricarboxylate <=> (2S,3R)-3-Hydroxybutane-1,2,3-tricarboxylate. (2S,3R)-3-Hydroxybutane-1,2,3-tricarboxylate <=> (Z)-But-2-ene-1,2,3-tricarboxylate + H2O (R04425, EC 4.2.1.99). Catalysed by aconitate hydratase 2 / 2-methylisocitrate dehydratase: bpln_2g10230; aconitate hydratase A / 2-methylisocitrate dehydratase: bpln_2g19030, bpln_2g24750.
5. (2S,3R)-3-Hydroxybutane-1,2,3-tricarboxylate <=> Succinate. (2S,3R)-3-Hydroxybutane-1,2,3-tricarboxylate <=> Pyruvate + Succinate (R00409, EC 4.1.3.30). Catalysed by isocitrate/methylisocitrate lyase: bpln_1g24520; methylisocitrate lyase: bpln_2g28590.
6. Succinate <=> Fumarate. Reaction R02164 (bpln_2g18950, bpln_2g18940, bpln_2g18970, bpln_2g18960), as in step 8 of reaction sequence 4.
7. Fumarate <=> (S)-Malate. Reaction R01082 (bpln_1g26480, bpln_2g12100, bpln_2g12110, bpln_1g09150), as in step 9 of reaction sequence 4.
8. (S)-Malate <=> Oxaloacetate. Reaction R00342 (bpln_2g18990), as in step 10 of reaction sequence 4.

Reaction sequence 17
1. ADP <=> dADP. dADP + Thioredoxin disulfide + H2O <=> Thioredoxin + ADP (R02017, EC 1.17.4.1). Catalysed by ribonucleoside-diphosphate reductase alpha chain: bpln_1g04680; ribonucleoside-diphosphate reductase beta chain: bpln_1g04690, bpln_2g07960.
2. dADP <=> dATP. ATP + dADP <=> ADP + dATP (R01137, EC 2.7.4.6). Catalysed by nucleoside-diphosphate kinase: bpln_1g21560.
3. New starting compound: GDP <=> dGDP. dGDP + Thioredoxin disulfide + H2O <=> GDP + Thioredoxin (R02019, EC 1.17.4.1). Catalysed by ribonucleoside-diphosphate reductase alpha chain: bpln_1g04680; ribonucleoside-diphosphate reductase beta chain: bpln_1g04690, bpln_2g07960.
4. dGDP <=> dGTP. ATP + dGDP <=> ADP + dGTP (R01857, EC 2.7.4.6). Catalysed by nucleoside-diphosphate kinase: bpln_1g21560.
5. New starting compound: CDP <=> dCDP. dCDP + Thioredoxin disulfide + H2O <=> Thioredoxin + CDP (R02024, EC 1.17.4.1). Catalysed by ribonucleoside-diphosphate reductase alpha chain: bpln_1g04680; ribonucleoside-diphosphate reductase beta chain: bpln_1g04690, bpln_2g07960.
6. dCDP <=> dCTP. ATP + dCDP <=> ADP + dCTP (R02326, EC 2.7.4.6). Catalysed by nucleoside-diphosphate kinase: bpln_1g21560.
7. New starting compound: UDP <=> dUDP. dUDP + Thioredoxin disulfide + H2O <=> Thioredoxin + UDP (R02018, EC 1.17.4.1). Catalysed by ribonucleoside-diphosphate reductase alpha chain: bpln_1g04680; ribonucleoside-diphosphate reductase beta chain: bpln_1g04690, bpln_2g07960.
8. dUDP <=> dUTP. ATP + dUDP <=> ADP + dUTP (R02331, EC 2.7.4.6). Catalysed by nucleoside-diphosphate kinase: bpln_1g21560.

Reaction sequence 18
1. L-Aspartate <=> Iminoaspartate. L-Aspartate + Oxygen <=> Iminoaspartate + Hydrogen peroxide (R00481, EC 1.4.3.16). Catalysed by L-aspartate oxidase: bpln_1g29130. Alternatively: L-Aspartate + NAD+ <=> Iminoaspartate + NADH + H+ (R07410, EC 1.4.1.21). Catalysed by aspartate dehydrogenase: bpln_2g01270. Alternatively: L-Aspartate + NADP+ <=> Iminoaspartate + NADPH + H+ (R07407, EC 1.4.1.21). Catalysed by aspartate dehydrogenase: bpln_2g01270.
2. Iminoaspartate <=> Quinolinate. Quinolinate + 2 H2O + Orthophosphate <=> Iminoaspartate + Glycerone phosphate (R04292, EC 2.5.1.72). Catalysed by quinolinate synthase: bpln_1g29150.
3. Quinolinate <=> Nicotinate D-ribonucleotide. Nicotinate D-ribonucleotide + Diphosphate + CO2 <=> Quinolinate + 5-Phospho-alpha-D-ribose 1-diphosphate (R03348, EC 2.4.2.19). Catalysed by nicotinate-nucleotide pyrophosphorylase (carboxylating): bpln_1g29140.
4. Nicotinate D-ribonucleotide <=> Deamino-NAD+. ATP + Nicotinate D-ribonucleotide <=> Diphosphate + Deamino-NAD+ (R03005, EC 2.7.7.18). Catalysed by nicotinate-nucleotide adenylyltransferase: bpln_1g27480.
5. Deamino-NAD+ <=> NAD+. ATP + Deamino-NAD+ + Ammonia <=> AMP + Diphosphate + NAD+ (R00189, EC 6.3.1.5). Catalysed by NAD+ synthase: bpln_2g05890. Alternatively: ATP + Deamino-NAD+ + L-Glutamine + H2O <=> AMP + Diphosphate + NAD+ + L-Glutamate (R00257, EC 6.3.5.1). Catalysed by NAD+ synthase (glutamine-hydrolysing): bpln_1g28380, bpln_2g00990.

Reaction sequence 19
1. Chorismate <=> 4-Hydroxybenzoate. Reaction R01302 (bpln_1g27930), as in step 1 of reaction sequence 15.
2. 4-Hydroxybenzoate + all-trans-Polyprenyl diphosphate <=> 4-Hydroxy-3-polyprenylbenzoate. Reaction R05000 (bpln_1g05880), as in step 2 of reaction sequence 15.
3. 4-Hydroxy-3-polyprenylbenzoate <=> 2-Polyprenylphenol. Reaction R04985 (bpln_1g07620, bpln_1g03760), as in step 3 of reaction sequence 15.
4. 2-Polyprenylphenol <=> 2-Polyprenyl-6-hydroxyphenol. 2-Polyprenylphenol + Prephenate + Acceptor <=> 2-Polyprenyl-6-hydroxyphenol + Phenylpyruvate + CO2 + Reduced acceptor (R13439, EC 1.97.1.15). Catalysed by 2-(all-trans-polyprenyl)phenol 6-hydroxylase (prephenate) UbiU: bpln_2g23970; 2-(all-trans-polyprenyl)phenol 6-hydroxylase (prephenate) UbiV: bpln_2g23980.
5. 2-Polyprenyl-6-hydroxyphenol <=> 2-Polyprenyl-6-methoxyphenol. Reaction R08769 (bpln_1g08640), as in step 5 of reaction sequence 15.
6. 2-Polyprenyl-6-methoxyphenol <=> 2-Methoxy-6-all-trans-polyprenyl-1,4-benzoquinol. 2-Polyprenyl-6-methoxyphenol + Prephenate + Acceptor <=> 2-Methoxy-6-all-trans-polyprenyl-1,4-benzoquinol + Phenylpyruvate + CO2 + Reduced acceptor (R13440, EC 1.97.1.15). Catalysed by 2-(all-trans-polyprenyl)phenol 6-hydroxylase (prephenate) UbiU: bpln_2g23970; 2-(all-trans-polyprenyl)phenol 6-hydroxylase (prephenate) UbiV: bpln_2g23980.
7. 2-Methoxy-6-all-trans-polyprenyl-1,4-benzoquinol <=> 5-Methoxy-2-methyl-3-(all-trans-polyprenyl)benzene-1,4-diol. Reaction R09737 (bpln_1g31490), as in step 7 of reaction sequence 15.
8. 5-Methoxy-2-methyl-3-(all-trans-polyprenyl)benzene-1,4-diol <=> 3-Demethylubiquinol. 5-Methoxy-2-methyl-3-(all-trans-polyprenyl)benzene-1,4-diol + Prephenate + Acceptor <=> 3-Demethylubiquinol + Phenylpyruvate + CO2 + Reduced acceptor (R13441, EC 1.97.1.15). Catalysed by 2-(all-trans-polyprenyl)phenol 6-hydroxylase (prephenate) UbiU: bpln_2g23970; 2-(all-trans-polyprenyl)phenol 6-hydroxylase (prephenate) UbiV: bpln_2g23980.
9. 3-Demethylubiquinol <=> Ubiquinol. Reaction R12657 (bpln_1g08640), as in step 9 of reaction sequence 15.

Reaction sequence 20
1. GTP <=> Formamidopyrimidine nucleoside triphosphate. Reaction R00428 (bpln_2g00770, bpln_2g17960, bpln_2g21640), as in step 1 of reaction sequence 3.
2. Formamidopyrimidine nucleoside triphosphate <=> 2,5-Diaminopyrimidine nucleoside triphosphate. Reaction R05046 (bpln_2g00770, bpln_2g17960, bpln_2g21640), as in step 2 of reaction sequence 3.
3. 2,5-Diaminopyrimidine nucleoside triphosphate <=> 2,5-Diamino-6-(5'-triphosphoryl-3',4'-trihydroxy-2'-oxopentyl)-amino-4-oxopyrimidine. Reaction R05048 (bpln_2g00770, bpln_2g17960, bpln_2g21640), as in step 3 of reaction sequence 3.
4. 2,5-Diamino-6-(5'-triphosphoryl-3',4'-trihydroxy-2'-oxopentyl)-amino-4-oxopyrimidine <=> 7,8-Dihydroneopterin 3'-triphosphate. Reaction R04639 (bpln_2g00770, bpln_2g17960, bpln_2g21640), as in step 4 of reaction sequence 3.
5. 7,8-Dihydroneopterin 3'-triphosphate <=> 6-Carboxy-5,6,7,8-tetrahydropterin. 7,8-Dihydroneopterin 3'-triphosphate + H2O <=> 6-Carboxy-5,6,7,8-tetrahydropterin + Acetaldehyde + Triphosphate (R09959, EC 4.1.2.50). Catalysed by 6-pyruvoyltetrahydropterin/6-carboxytetrahydropterin synthase: bpln_1g34830.
6. 6-Carboxy-5,6,7,8-tetrahydropterin <=> 7-Carboxy-7-carbaguanine. 6-Carboxy-5,6,7,8-tetrahydropterin <=> 7-Carboxy-7-carbaguanine + Ammonia (R10002, EC 4.3.99.3). Catalysed by 7-carboxy-7-deazaguanine synthase: bpln_1g34840.
7. 7-Carboxy-7-carbaguanine <=> 7-Cyano-7-carbaguanine. 2 ATP + Ammonia + 7-Carboxy-7-carbaguanine <=> 2 AMP + 2 Diphosphate + 7-Cyano-7-carbaguanine (R09978, EC 6.3.4.20). Catalysed by 7-cyano-7-deazaguanine synthase: bpln_1g34850.
8. 7-Cyano-7-carbaguanine <=> 7-Aminomethyl-7-carbaguanine. 7-Aminomethyl-7-carbaguanine + 2 NADP+ <=> 7-Cyano-7-carbaguanine + 2 NADPH + 2 H+ (R07605, EC 1.7.1.13). Catalysed by 7-cyano-7-deazaguanine reductase: bpln_1g31540.

Reaction sequence 21
1. Phosphoenolpyruvate + D-Erythrose 4-phosphate <=> 2-Dehydro-3-deoxy-D-arabino-heptonate 7-phosphate. Phosphoenolpyruvate + D-Erythrose 4-phosphate + H2O <=> 2-Dehydro-3-deoxy-D-arabino-heptonate 7-phosphate + Orthophosphate (R01826, EC 2.5.1.54). Catalysed by 3-deoxy-7-phosphoheptulonate synthase: bpln_1g05970, bpln_1g07800, bpln_2g14990.
2. 2-Dehydro-3-deoxy-D-arabino-heptonate 7-phosphate <=> 3-Dehydroquinate. 2-Dehydro-3-deoxy-D-arabino-heptonate 7-phosphate <=> 3-Dehydroquinate + Orthophosphate (R03083, EC 4.2.3.4). Catalysed by 3-dehydroquinate synthase: bpln_1g02930.
3. 3-Dehydroquinate <=> 3-Dehydroshikimate. 3-Dehydroquinate <=> 3-Dehydroshikimate + H2O (R03084, EC 4.2.1.10). Catalysed by 3-dehydroquinate dehydratase II: bpln_1g04790, bpln_2g05330, bpln_2g19800.
4. 3-Dehydroshikimate <=> Shikimate. Shikimate + NADP+ <=> 3-Dehydroshikimate + NADPH + H+ (R02413, EC 1.1.1.25). Catalysed by shikimate dehydrogenase: bpln_1g04850, bpln_2g19810.
5. Shikimate <=> Shikimate 3-phosphate. ATP + Shikimate <=> ADP + Shikimate 3-phosphate (R02412, EC 2.7.1.71). Catalysed by shikimate kinase: bpln_1g02920, bpln_1g07840.
6. Shikimate 3-phosphate <=> 5-O-(1-Carboxyvinyl)-3-phosphoshikimate. Phosphoenolpyruvate + Shikimate 3-phosphate <=> Orthophosphate + 5-O-(1-Carboxyvinyl)-3-phosphoshikimate (R03460, EC 2.5.1.19). Catalysed by 3-phosphoshikimate 1-carboxyvinyltransferase: bpln_1g08710, bpln_2g16560, bpln_2g18180, bpln_2g22860, bpln_2g22870.
7. 5-O-(1-Carboxyvinyl)-3-phosphoshikimate <=> Chorismate. 5-O-(1-Carboxyvinyl)-3-phosphoshikimate <=> Chorismate + Orthophosphate (R01714, EC 4.2.3.5). Catalysed by chorismate synthase: bpln_1g15300.

Reaction sequence 22 (genes listed for only part of it)
1. Acetyl-CoA + Oxaloacetate <=> Citrate. Reaction R00351 (bpln_1g11210, bpln_1g29460, bpln_2g18920, bpln_2g28580), as in step 1 of reaction sequence 4.
2. Citrate <=> cis-Aconitate. Reaction R01325 (bpln_2g19030, bpln_2g24750, bpln_2g10230), as in step 2 of reaction sequence 4.
3. cis-Aconitate <=> Isocitrate. Reaction R01900 (bpln_2g19030, bpln_2g24750, bpln_2g10230), as in step 2 of reaction sequence 4.
4. Isocitrate <=> Glyoxylate. Isocitrate <=> Succinate + Glyoxylate (R00479, EC 4.1.3.1). Catalysed by isocitrate/methylisocitrate lyase: bpln_1g24520.
5. Acetyl-CoA + Glyoxylate <=> (S)-Malate. (S)-Malate + CoA <=> Acetyl-CoA + H2O + Glyoxylate (R00472, EC 2.3.3.9). Catalysed by malate synthase: bpln_2g19680. Alternatively: L-Malyl-CoA <=> Acetyl-CoA + Glyoxylate (R00473, EC 4.1.3.24). Catalysed by malyl-CoA/(S)-citramalyl-CoA lyase: bpln_2g17560. Then: L-Malyl-CoA + H2O <=> (S)-Malate + CoA (R10612). No gene is listed for this reaction.
6. (S)-Malate <=> Oxaloacetate. Reaction R00342 (bpln_2g18990), as in step 10 of reaction sequence 4.

Reaction sequence 23
1. Betaine <=> N,N-Dimethylglycine. Betaine + NADH + H+ + Oxygen <=> N,N-Dimethylglycine + NAD+ + Formaldehyde + H2O (R13016, EC 1.14.13.251). Catalysed by glycine betaine monooxygenase A: bpln_2g08570; glycine betaine monooxygenase B: bpln_2g08580.
2. N,N-Dimethylglycine <=> Sarcosine. N,N-Dimethylglycine + 2 Oxidized ferredoxin + H2O <=> Sarcosine + Formaldehyde + 2 Reduced ferredoxin + 2 H+ (R13028, EC 1.5.7.3). Catalysed by N,N-dimethylglycine/sarcosine dehydrogenase: bpln_2g08530; N,N-dimethylglycine/sarcosine dehydrogenase ferredoxin subunit: bpln_2g08540; N,N-dimethylglycine/sarcosine catabolism electron transfer flavoprotein subunit alpha: bpln_2g08550; N,N-dimethylglycine/sarcosine catabolism electron transfer flavoprotein subunit beta: bpln_2g08560.
3. Sarcosine <=> Glycine. Sarcosine + H2O + Oxygen <=> Glycine + Formaldehyde + Hydrogen peroxide (R00610, EC 1.5.3.1). Catalysed by sarcosine oxidase, subunit alpha: bpln_2g07100; sarcosine oxidase, subunit beta: bpln_2g07080; sarcosine oxidase, subunit delta: bpln_2g07090; sarcosine oxidase, subunit gamma: bpln_2g07110. Alternatively: Sarcosine + Tetrahydrofolate + Oxygen <=> Glycine + 5,10-Methylenetetrahydrofolate + Hydrogen peroxide (R12967, EC 1.5.3.24). Catalysed by sarcosine oxidase, subunit alpha: bpln_2g07100; sarcosine oxidase, subunit beta: bpln_2g07080; sarcosine oxidase, subunit delta: bpln_2g07090; sarcosine oxidase, subunit gamma: bpln_2g07110. Alternatively: Sarcosine + 2 Oxidized ferredoxin + H2O <=> Glycine + Formaldehyde + 2 Reduced ferredoxin + 2 H+ (R13029, EC 1.5.7.3). Catalysed by N,N-dimethylglycine/sarcosine dehydrogenase: bpln_2g08530; N,N-dimethylglycine/sarcosine dehydrogenase ferredoxin subunit: bpln_2g08540; N,N-dimethylglycine/sarcosine catabolism electron transfer flavoprotein subunit alpha: bpln_2g08550; N,N-dimethylglycine/sarcosine catabolism electron transfer flavoprotein subunit beta: bpln_2g08560.
4. Glycine <=> L-Serine. 5,10-Methylenetetrahydrofolate + Glycine + H2O <=> Tetrahydrofolate + L-Serine (R00945, EC 2.1.2.1). Catalysed by glycine hydroxymethyltransferase: bpln_1g06620, bpln_2g04230.
5. L-Serine <=> Pyruvate. L-Serine <=> Pyruvate + Ammonia (R00220, EC 4.3.1.17, 4.3.1.19). Catalysed by L-serine dehydratase: bpln_1g00950, bpln_2g07070; threonine dehydratase: bpln_1g22980, bpln_1g31530, bpln_2g09820.

Reaction sequence 24
1. D-Fructose 6-phosphate <=> D-Glucosamine 6-phosphate. L-Glutamine + D-Fructose 6-phosphate <=> L-Glutamate + D-Glucosamine 6-phosphate (R00768, EC 2.6.1.16). Catalysed by glutamine---fructose-6-phosphate transaminase (isomerizing): bpln_1g32220, bpln_1g33550.
2. D-Glucosamine 6-phosphate <=> alpha-D-Glucosamine 1-phosphate. alpha-D-Glucosamine 1-phosphate <=> D-Glucosamine 6-phosphate (R02060, EC 5.4.2.10). Catalysed by phosphoglucosamine mutase: bpln_1g11880.
3. alpha-D-Glucosamine 1-phosphate <=> N-Acetyl-alpha-D-glucosamine 1-phosphate. Acetyl-CoA + alpha-D-Glucosamine 1-phosphate <=> CoA + N-Acetyl-alpha-D-glucosamine 1-phosphate (R05332, EC 2.3.1.157). Catalysed by bifunctional UDP-N-acetylglucosamine pyrophosphorylase / glucosamine-1-phosphate N-acetyltransferase: bpln_1g33540.
4. N-Acetyl-alpha-D-glucosamine 1-phosphate <=> UDP-N-acetyl-alpha-D-glucosamine. UTP + N-Acetyl-alpha-D-glucosamine 1-phosphate <=> Diphosphate + UDP-N-acetyl-alpha-D-glucosamine (R00416, EC 2.7.7.23). Catalysed by bifunctional UDP-N-acetylglucosamine pyrophosphorylase / glucosamine-1-phosphate N-acetyltransferase: bpln_1g33540.
5. UDP-N-acetyl-alpha-D-glucosamine <=> UDP-N-acetyl-3-(1-carboxyvinyl)-D-glucosamine. Phosphoenolpyruvate + UDP-N-acetyl-alpha-D-glucosamine <=> UDP-N-acetyl-3-(1-carboxyvinyl)-D-glucosamine + Orthophosphate (R00660, EC 2.5.1.7). Catalysed by UDP-N-acetylglucosamine 1-carboxyvinyltransferase: bpln_1g03180, bpln_2g13750.
6. UDP-N-acetyl-3-(1-carboxyvinyl)-D-glucosamine <=> UDP-N-acetylmuramate. UDP-N-acetylmuramate + NAD+ <=> UDP-N-acetyl-3-(1-carboxyvinyl)-D-glucosamine + NADH + H+ (R03191, EC 1.3.1.98). Catalysed by UDP-N-acetylmuramate dehydrogenase: bpln_1g29640. Alternatively: UDP-N-acetylmuramate + NADP+ <=> UDP-N-acetyl-3-(1-carboxyvinyl)-D-glucosamine + NADPH + H+ (R03192, EC 1.3.1.98). Catalysed by UDP-N-acetylmuramate dehydrogenase: bpln_1g29640.

Reaction sequence 25
1. Chorismate <=> Anthranilate. Chorismate + Ammonia <=> Anthranilate + Pyruvate + H2O (R00985, EC 4.1.3.27). Catalysed by anthranilate synthase component I: bpln_1g04130, bpln_2g15010; anthranilate synthase component II: bpln_1g03980, bpln_1g14060, bpln_2g15020. Alternatively: Chorismate + L-Glutamine <=> Anthranilate + Pyruvate + L-Glutamate (R00986, EC 4.1.3.27). Catalysed by anthranilate synthase component I: bpln_1g04130, bpln_2g15010; anthranilate synthase component II: bpln_1g03980, bpln_1g14060, bpln_2g15020.
2. Anthranilate <=> N-(5-Phospho-D-ribosyl)anthranilate. N-(5-Phospho-D-ribosyl)anthranilate + Diphosphate <=> Anthranilate + 5-Phospho-alpha-D-ribose 1-diphosphate (R01073, EC 2.4.2.18). Catalysed by anthranilate phosphoribosyltransferase: bpln_1g03970.
3. N-(5-Phospho-D-ribosyl)anthranilate <=> 1-(2-Carboxyphenylamino)-1-deoxy-D-ribulose 5-phosphate (R03509, EC 5.3.1.24). Catalysed by phosphoribosylanthranilate isomerase: bpln_2g18800.
4. 1-(2-Carboxyphenylamino)-1-deoxy-D-ribulose 5-phosphate <=> Indoleglycerol phosphate. 1-(2-Carboxyphenylamino)-1-deoxy-D-ribulose 5-phosphate <=> Indoleglycerol phosphate + CO2 + H2O (R03508, EC 4.1.1.48). Catalysed by indole-3-glycerol phosphate synthase: bpln_1g03960.
5. Indoleglycerol phosphate <=> L-Tryptophan. L-Serine + Indoleglycerol phosphate <=> L-Tryptophan + D-Glyceraldehyde 3-phosphate + H2O (R02722, EC 4.2.1.20). Catalysed by tryptophan synthase alpha chain: bpln_2g18770; tryptophan synthase beta chain: bpln_2g18790.

Reaction sequence 26
1. L-Glutamate <=> N-Acetyl-L-glutamate. Acetyl-CoA + L-Glutamate <=> CoA + N-Acetyl-L-glutamate (R00259, EC 2.3.1.1). Catalysed by glutamate N-acetyltransferase / amino-acid N-acetyltransferase: bpln_1g04440, bpln_2g27620; amino-acid N-acetyltransferase: bpln_1g25990.
2. N-Acetyl-L-glutamate <=> N-Acetyl-L-glutamate 5-phosphate. ATP + N-Acetyl-L-glutamate <=> ADP + N-Acetyl-L-glutamate 5-phosphate (R02649, EC 2.7.2.8). Catalysed by acetylglutamate kinase: bpln_1g34630.
3. N-Acetyl-L-glutamate 5-phosphate <=> N-Acetyl-L-glutamate 5-semialdehyde. N-Acetyl-L-glutamate 5-semialdehyde + Orthophosphate + NADP+ <=> N-Acetyl-L-glutamate 5-phosphate + NADPH + H+ (R03443, EC 1.2.1.38). Catalysed by N-acetyl-gamma-glutamyl-phosphate reductase: bpln_1g02140, bpln_2g10760.
4. N-Acetyl-L-glutamate 5-semialdehyde <=> N-Acetylornithine. N-Acetylornithine + 2-Oxoglutarate <=> N-Acetyl-L-glutamate 5-semialdehyde + L-Glutamate (R02283, EC 2.6.1.11). Catalysed by acetylornithine/N-succinyldiaminopimelate aminotransferase: bpln_1g29020.
5. N-Acetylornithine <=> L-Ornithine. N-Acetylornithine + H2O <=> Acetate + L-Ornithine (R00669, EC 3.5.1.16). Catalysed by acetylornithine deacetylase: bpln_1g22970, bpln_2g24900, bpln_2g26090. Alternatively: N-Acetylornithine + L-Glutamate <=> L-Ornithine + N-Acetyl-L-glutamate (R02282, EC 2.3.1.35). Catalysed by glutamate N-acetyltransferase / amino-acid N-acetyltransferase: bpln_1g04440, bpln_2g27620.

Reaction sequence 27
1. L-Aspartate <=> 4-Phospho-L-aspartate. Reaction R00480 (bpln_1g24880), as in step 1 of reaction sequence 11.
2. 4-Phospho-L-aspartate <=> L-Aspartate 4-semialdehyde. Reaction R02291 (bpln_2g18830), as in step 2 of reaction sequence 11.
3. L-Aspartate 4-semialdehyde <=> L-Homoserine. L-Homoserine + NAD+ <=> L-Aspartate 4-semialdehyde + NADH + H+ (R01773, EC 1.1.1.3). Catalysed by homoserine dehydrogenase: bpln_1g21920, bpln_2g03660. Alternatively: L-Homoserine + NADP+ <=> L-Aspartate 4-semialdehyde + NADPH + H+ (R01775, EC 1.1.1.3). Catalysed by homoserine dehydrogenase: bpln_1g21920, bpln_2g03660.
4. L-Homoserine <=> O-Phospho-L-homoserine. ATP + L-Homoserine <=> ADP + O-Phospho-L-homoserine (R01771, EC 2.7.1.39). Catalysed by homoserine kinase type II: bpln_2g21850.
5. O-Phospho-L-homoserine <=> L-Threonine. O-Phospho-L-homoserine + H2O <=> L-Threonine + Orthophosphate (R01466, EC 4.2.3.1). Catalysed by threonine synthase: bpln_1g21910.

Reaction sequence 28
1. Xanthine <=> Urate. Xanthine + NAD+ + H2O <=> Urate + NADH + H+ (R02103, EC 1.17.1.4). Catalysed by xanthine dehydrogenase YagR molybdenum-binding subunit: bpln_2g25500; xanthine dehydrogenase YagS FAD-binding subunit: bpln_2g25490; xanthine dehydrogenase small subunit: bpln_1g06830; xanthine dehydrogenase large subunit: bpln_1g06840; xanthine dehydrogenase YagT iron-sulfur-binding subunit: bpln_2g25480.
2. Urate <=> 5-Hydroxyisourate. Urate + NADH + H+ + Oxygen <=> 5-Hydroxyisourate + NAD+ + H2O (R09514, EC 1.14.13.113). Catalysed by FAD-dependent urate hydroxylase: bpln_2g16340.
3. 5-Hydroxyisourate <=> 5-Hydroxy-2-oxo-4-ureido-2,5-dihydro-1H-imidazole-5-carboxylate. 5-Hydroxyisourate + H2O <=> 5-Hydroxy-2-oxo-4-ureido-2,5-dihydro-1H-imidazole-5-carboxylate (R06601, EC 3.5.2.17). Catalysed by 5-hydroxyisourate hydrolase: bpln_1g23080.
4. 5-Hydroxy-2-oxo-4-ureido-2,5-dihydro-1H-imidazole-5-carboxylate <=> (S)-Allantoin. 5-Hydroxy-2-oxo-4-ureido-2,5-dihydro-1H-imidazole-5-carboxylate <=> (S)-Allantoin + CO2 (R06604, EC 4.1.1.97). Catalysed by 2-oxo-4-hydroxy-4-carboxy-5-ureidoimidazoline decarboxylase: bpln_1g23130.
5. (S)-Allantoin <=> Allantoate. (S)-Allantoin + H2O <=> Allantoate (R02425, EC 3.5.2.5). Catalysed by allantoinase: bpln_1g23140.
6. Allantoate <=> Urea. Allantoate + H2O <=> (S)-Ureidoglycolate + Urea (R02422, EC 3.5.3.4). Catalysed by allantoicase: bpln_1g05100, bpln_1g23120.

Reaction sequence 29
1. Nicotinate <=> 6-Hydroxynicotinate. Nicotinate + H2O + 2 Ferricytochrome <=> 6-Hydroxynicotinate + 2 Ferrocytochrome + 2 H+ (R09473, EC 1.17.2.1). Catalysed by nicotinate dehydrogenase subunit A: bpln_1g11160, bpln_1g19790; nicotinate dehydrogenase subunit B: bpln_1g11100, bpln_1g11170, bpln_1g19800.
2. 6-Hydroxynicotinate <=> 2,5-Dihydroxypyridine. 6-Hydroxynicotinate + NADH + Oxygen + H+ <=> 2,5-Dihydroxypyridine + NAD+ + CO2 + H2O (R08764, EC 1.14.13.114). Catalysed by 6-hydroxynicotinate 3-monooxygenase: bpln_1g11150.
3. 2,5-Dihydroxypyridine <=> N-Formylmaleamic acid. 2,5-Dihydroxypyridine + Oxygen <=> N-Formylmaleamic acid (R09125, EC 1.13.11.9). Catalysed by 2,5-dihydroxypyridine 5,6-dioxygenase: bpln_1g11120.
4. N-Formylmaleamic acid <=> Maleamate. N-Formylmaleamic acid + H2O <=> Maleamate + Formate (R09126, EC 3.5.1.106). Catalysed by N-formylmaleamate deformylase: bpln_1g11130.
5. Maleamate <=> Maleic acid. Maleic acid + Ammonia <=> Maleamate + H2O (R03540, EC 3.5.1.107). Catalysed by maleamate amidohydrolase: bpln_1g11110.
6. Maleic acid <=> Fumarate (R01087, EC 5.2.1.1). Catalysed by maleate isomerase: bpln_1g11140, bpln_1g24840, bpln_1g32240.

Reaction sequence 30
1. UDP <=> dUDP. Reaction R02018 (bpln_1g04680, bpln_1g04690, bpln_2g07960), as in step 7 of reaction sequence 17.
2. dUDP <=> dUTP. Reaction R02331 (bpln_1g21560), as in step 8 of reaction sequence 17.
3. dUTP <=> dUMP. dUTP + H2O <=> dUMP + Diphosphate (R02100, EC 3.6.1.23). Catalysed by dUTP diphosphatase: bpln_1g29240.
4. dUMP <=> dTMP. dUMP + 5,10-Methylenetetrahydrofolate <=> Dihydrofolate + dTMP (R02101, EC 2.1.1.45). Catalysed by thymidylate synthase: bpln_1g09110, bpln_2g23720.
5. dTMP <=> dTDP. ATP + dTMP <=> ADP + dTDP (R02094, EC 2.7.4.9). Catalysed by dTMP kinase: bpln_1g22280.
6. dTDP <=> dTTP. ATP + dTDP <=> ADP + dTTP (R02093, EC 2.7.4.6). Catalysed by nucleoside-diphosphate kinase: bpln_1g21560.

Reaction sequence 31 (genes listed for only part of it)
1. AMP <=> IMP. Reaction R00181. No gene is listed for this step.
2. IMP <=> Inosine. IMP + H2O <=> Inosine + Orthophosphate (R01126, EC 3.1.3.5). Catalysed by 5'/3'-nucleotidase: bpln_1g21640.
3. From the substrate of step 1: AMP <=> Adenosine. AMP + H2O <=> Adenosine + Orthophosphate (R00183, EC 3.1.3.5). Catalysed by 5'/3'-nucleotidase: bpln_1g21640.
4. Adenosine <=> Inosine. Adenosine + H2O <=> Inosine + Ammonia (R01560, EC 3.5.4.4). Catalysed by purine-nucleoside/S-methyl-5'-thioadenosine phosphorylase / adenosine deaminase: bpln_1g21330.
5. Inosine <=> Hypoxanthine. Inosine + Orthophosphate <=> Hypoxanthine + alpha-D-Ribose 1-phosphate (R01863, EC 2.4.2.1). Catalysed by purine-nucleoside/S-methyl-5'-thioadenosine phosphorylase / adenosine deaminase: bpln_1g21330.
6. Hypoxanthine <=> Xanthine. Hypoxanthine + NAD+ + H2O <=> Xanthine + NADH + H+ (R01768, EC 1.17.1.4). Catalysed by xanthine dehydrogenase YagR molybdenum-binding subunit: bpln_2g25500; xanthine dehydrogenase YagS FAD-binding subunit: bpln_2g25490; xanthine dehydrogenase small subunit: bpln_1g06830; xanthine dehydrogenase large subunit: bpln_1g06840; xanthine dehydrogenase YagT iron-sulfur-binding subunit: bpln_2g25480.
7. Xanthine <=> Urate. Reaction R02103 (bpln_2g25500, bpln_2g25490, bpln_1g06830, bpln_1g06840, bpln_2g25480), as in step 1 of reaction sequence 28.

Reaction sequence 32
1. IMP <=> Xanthosine 5'-phosphate. IMP + NAD+ + H2O <=> Xanthosine 5'-phosphate + NADH + H+ (R01130, EC 1.1.1.205). Catalysed by IMP dehydrogenase: bpln_1g24000.
2. Xanthosine 5'-phosphate <=> GMP. ATP + Xanthosine 5'-phosphate + Ammonia <=> AMP + Diphosphate + GMP (R01230, EC 6.3.5.2). Catalysed by GMP synthase (glutamine-hydrolysing): bpln_1g00420, bpln_1g10170, bpln_1g23980. Alternatively: ATP + Xanthosine 5'-phosphate + L-Glutamine + H2O <=> AMP + Diphosphate + GMP + L-Glutamate (R01231, EC 6.3.5.2). Catalysed by GMP synthase (glutamine-hydrolysing): bpln_1g00420, bpln_1g10170, bpln_1g23980.
3. GMP <=> GDP. ATP + GMP <=> ADP + GDP (R00332, EC 2.7.4.8). Catalysed by guanylate kinase: bpln_1g08250.
4. GDP <=> GTP. ATP + GDP <=> ADP + GTP (R00330, EC 2.7.4.6). Catalysed by nucleoside-diphosphate kinase: bpln_1g21560.

Reaction sequence 33
1. UMP <=> UDP. ATP + UMP <=> ADP + UDP (R00158, EC 2.7.4.22). Catalysed by uridylate kinase: bpln_1g24220.
2. UDP <=> UTP. ATP + UDP <=> ADP + UTP (R00156, EC 2.7.4.6). Catalysed by nucleoside-diphosphate kinase: bpln_1g21560.
3. UTP <=> CTP. ATP + UTP + Ammonia <=> ADP + Orthophosphate + CTP (R00571, EC 6.3.4.2). Catalysed by CTP synthase: bpln_1g25400. Alternatively: ATP + UTP + L-Glutamine + H2O <=> ADP + Orthophosphate + CTP + L-Glutamate (R00573, EC 6.3.4.2). Catalysed by CTP synthase: bpln_1g25400.
4. CTP <=> CDP. ATP + CDP <=> ADP + CTP (R00570, EC 2.7.4.6). Catalysed by nucleoside-diphosphate kinase: bpln_1g21560.

Reaction sequence 34
1. Sedoheptulose 7-phosphate <=> D-glycero-beta-D-manno-Heptose 7-phosphate (R05645, EC 5.3.1.28). Catalysed by D-sedoheptulose 7-phosphate isomerase: bpln_1g01930, bpln_1g18410.
2. D-glycero-beta-D-manno-Heptose 7-phosphate <=> D-glycero-beta-D-manno-Heptose 1,7-bisphosphate. ATP + D-glycero-beta-D-manno-Heptose 7-phosphate <=> ADP + D-glycero-beta-D-manno-Heptose 1,7-bisphosphate (R05646, EC 2.7.1.167). Catalysed by D-glycero-beta-D-manno-heptose-7-phosphate kinase: bpln_1g08780.
3. D-glycero-beta-D-manno-Heptose 1,7-bisphosphate <=> D-glycero-beta-D-manno-Heptose 1-phosphate. D-glycero-beta-D-manno-Heptose 1,7-bisphosphate + H2O <=> D-glycero-beta-D-manno-Heptose 1-phosphate + Orthophosphate (R05647, EC 3.1.3.82). Catalysed by D-glycero-D-manno-heptose 1,7-bisphosphate phosphatase: bpln_1g18430, bpln_1g31190.
4. D-glycero-beta-D-manno-Heptose 1-phosphate <=> ADP-D-glycero-beta-D-manno-heptose. ATP + D-glycero-beta-D-manno-Heptose 1-phosphate <=> Diphosphate + ADP-D-glycero-beta-D-manno-heptose (R05644, EC 2.7.7.70). Catalysed by D-glycero-beta-D-manno-heptose 1-phosphate adenylyltransferase: bpln_1g32970.
5. ADP-D-glycero-beta-D-manno-heptose <=> ADP-L-glycero-beta-D-manno-heptose (R05176, EC 5.1.3.20). Catalysed by ADP-L-glycero-D-manno-heptose 6-epimerase: bpln_1g08790.

Name of this pathway: Metabolic pathways - Burkholderia plantarii ATCC 43733
KEGG pathway bpla01100
